One subsystem of SRR9275195.asm1 (Gibbons-Lab/2021_microbiome_course_data), a genome-scale metabolic model of an organism or community that the file does not name: 3 reactions and 2 genes.
The model file names no subsystems; reactions are grouped by the subsystem or pathway that their identifiers have in BiGG, VMH, KEGG or MetaCyc, so a group may be only a fragment of its pathway.

reaction | equation | compartment | EC | gene rule | PMID
FUCpts | L-fuculose [extracellular space] + Phosphoenolpyruvate [cytosol] => L-Fuculose 1-phosphate [cytosol] + Pyruvate [cytosol] | several | - | - | -
GLCADpts | Alpha D-glucose [extracellular space] + Phosphoenolpyruvate [cytosol] => Alpha-D-glucose 6 phosphate [cytosol] + Pyruvate [cytosol] | several | - | k141_10_16 | -
D-sorbitol transport via PEP:Pyr PTS | Phosphoenolpyruvate [cytosol] + D-Sorbitol [extracellular space] => Pyruvate [cytosol] + D-Sorbitol 6-phosphate [cytosol] | several | - | k141_14_10 | -

Subsystem: PEP-dependent transporter